One subsystem of filtered-Reactions.tbl (DriesClose/Validation-PaRMMoSaHN), a genome-scale metabolic model of an organism or community that the file does not name: 45 reactions and 6 genes.

reaction | equation | compartment | EC | gene rule | PMID
Dodecanoyl-[acyl-carrier protein]:malonyl-CoA C-acyltransferase(decarboxylating, oxoacyl- and enoyl-reducing) | H+ + NADH + (2E)-Dodecenoyl-[acp] -> NAD + Dodecanoyl-ACP | cytosol | 1.3.1.9 | MAHDIM_03195 or MAHDIM_04390 | -
dodecanoyl-[acyl-carrier-protein]:malonyl-[acyl-carrier-protein] C-acyltransferase (decarboxylating) | H+ + Dodecanoyl-ACP + Malonyl-acyl-carrierprotein- -> CO2 + 3-oxotetradecanoyl-acp + ACP | cytosol | 2.3.1.180 | MAHDIM_04390 or MAHDIM_04605 or MAHDIM_04625 | -
(3R)-3-Hydroxybutanoyl-[acyl-carrier-protein] hydro-lyase | (R)-3-Hydroxybutanoyl-[acyl-carrier protein] -> H2O + But-2-enoyl-[acyl-carrier protein] | cytosol | 4.2.1.59, 4.2.1.58, 4.2.1.60, 4.2.1.61 | MAHDIM_03190 or MAHDIM_04635 | -
Butyryl-[acyl-carrier protein]:malonyl-CoA C-acyltransferase(decarboxylating, oxoacyl- and enoyl-reducing) | H+ + NADH + But-2-enoyl-[acyl-carrier protein] -> NAD + Butyryl-ACP | cytosol | 1.3.1.9 | MAHDIM_03195 or MAHDIM_04390 | -
butyryl-[acyl-carrier protein]:malonyl-[acyl-carrier-protein] C-acyltransferase (decarboxylating) | H+ + Butyryl-ACP + Malonyl-acyl-carrierprotein- -> CO2 + 3-Oxohexanoyl-[acp] + ACP | cytosol | 2.3.1.180 | MAHDIM_04390 or MAHDIM_04605 or MAHDIM_04625 | -
3-hydroxyacyl-[acyl-carrier-protein] dehydratase (n-C4:0) | (R)-3-Hydroxyacyl-[acyl-carrier protein] <-> H2O + But-2-enoyl-[acyl-carrier protein] | cytosol | 4.2.1.59, 4.2.1.58, 4.2.1.60, 4.2.1.61 | MAHDIM_03190 or MAHDIM_04635 | -
(3R)-3-Hydroxybutanoyl-[acyl-carrier-protein] hydro-lyase | D-3-Hydroxyhexanoyl-[acp] <-> H2O + (2E)-Hexenoyl-[acp] | cytosol | 4.2.1.59, 4.2.1.58, 4.2.1.60, 4.2.1.61 | MAHDIM_03190 or MAHDIM_04390 or MAHDIM_04635 | -
Hexanoyl-[acyl-carrier protein]:malonyl-CoA C-acyltransferase(decarboxylating, oxoacyl- and enoyl-reducing) | H+ + NADH + (2E)-Hexenoyl-[acp] -> NAD + Hexanoyl-ACP | cytosol | 1.3.1.9 | MAHDIM_03195 or MAHDIM_04390 | -
hexanoyl-[acyl-carrier protein]:malonyl-[acyl-carrier-protein] C-acyltransferase (decarboxylating) | H+ + Hexanoyl-ACP + Malonyl-acyl-carrierprotein- -> CO2 + 3-oxooctanoyl-acp + ACP | cytosol | 2.3.1.180 | MAHDIM_04390 or MAHDIM_04605 or MAHDIM_04625 | -
(3R)-3-Hydroxypalmitoyl-[acyl-carrier-protein] hydro-lyase | R-3-hydroxypalmitoyl-acyl-carrierprotein- <-> H2O + (2E)-Hexadecenoyl-[acp] | cytosol | 4.2.1.59, 4.2.1.58, 4.2.1.60, 4.2.1.61 | MAHDIM_03190 or MAHDIM_04390 or MAHDIM_04635 | -
Hexadecanoyl-[acyl-carrier protein]:malonyl-CoA C-acyltransferase(decarboxylating, oxoacyl- and enoyl-reducing) | H+ + NADH + (2E)-Hexadecenoyl-[acp] -> NAD + hexadecanoyl-acp | cytosol | 1.3.1.9 | MAHDIM_03195 or MAHDIM_04390 | -
trans hexadecenoyl-[acp] reductase | H+ + NADH + (2E)-Hexadecenoyl-[acp] -> NAD + Palmitoyl-ACP | cytosol | 1.3.1.9 | MAHDIM_03195 | -
3-oxoacyl-[acyl-carrier-protein] synthase (n-C18:0) | H+ + Malonyl-acyl-carrierprotein- + Palmitoyl-ACP -> CO2 + ACP + 3-Oxooctadecanoyl-[acyl-carrier protein] | cytosol | 2.3.1.179, 2.3.1.41 | MAHDIM_04625 | -
(3R)-3-Hydroxybutanoyl-[acyl-carrier-protein] hydro-lyase | (R)-3-Hydroxydecanoyl-[acyl-carrier protein] <-> H2O + (2E)-Decenoyl-[acp] | cytosol | 4.2.1.59, 4.2.1.58, 4.2.1.60, 4.2.1.61 | MAHDIM_03190 or MAHDIM_04390 or MAHDIM_04635 | -
Decanoyl-[acyl-carrier protein]:malonyl-CoA C-acyltransferase(decarboxylating, oxoacyl- and enoyl-reducing) | H+ + NADH + (2E)-Decenoyl-[acp] -> NAD + Decanoyl-ACP | cytosol | 1.3.1.9 | MAHDIM_03195 or MAHDIM_04390 | -
Decanoyl-[acyl-carrier protein]:malonyl-[acyl-carrier-protein] C-acyltransferase (decarboxylating) | H+ + Decanoyl-ACP + Malonyl-acyl-carrierprotein- -> CO2 + 3-oxododecanoyl-acp + ACP | cytosol | 2.3.1.180 | MAHDIM_04390 or MAHDIM_04605 or MAHDIM_04625 | -
(3R)-3-Hydroxybutanoyl-[acyl-carrier-protein] hydro-lyase | (R)-3-Hydroxyoctanoyl-[acyl-carrier protein] -> H2O + (2E)-Octenoyl-[acp] | cytosol | 4.2.1.59, 4.2.1.58, 4.2.1.60, 4.2.1.61 | MAHDIM_03190 or MAHDIM_04390 or MAHDIM_04635 | -
Octanoyl-[acyl-carrier protein]:malonyl-CoA C-acyltransferase(decarboxylating, oxoacyl- and enoyl-reducing) | H+ + NADH + (2E)-Octenoyl-[acp] -> NAD + Octanoyl-ACP | cytosol | 1.3.1.9 | MAHDIM_03195 or MAHDIM_04390 | -
Octanoyl-[acyl-carrier protein]:malonyl-[acyl-carrier-protein] C-acyltransferase (decarboxylating) | H+ + Octanoyl-ACP + Malonyl-acyl-carrierprotein- -> CO2 + 3-oxodecanoyl-acp + ACP | cytosol | 2.3.1.180 | MAHDIM_04390 or MAHDIM_04605 or MAHDIM_04625 | -
(3R)-3-Hydroxypalmitoyl-[acyl-carrier-protein] hydro-lyase | HMA <-> H2O + (2E)-Tetradecenoyl-[acp] | cytosol | 4.2.1.59, 4.2.1.58, 4.2.1.60, 4.2.1.61 | MAHDIM_03190 or MAHDIM_04390 or MAHDIM_04635 | -
Tetradecanoyl-[acyl-carrier protein]:malonyl-CoA C-acyltransferase(decarboxylating, oxoacyl- and enoyl-reducing) | H+ + NADH + (2E)-Tetradecenoyl-[acp] -> NAD + Myristoyl-ACP | cytosol | 1.3.1.9 | MAHDIM_03195 or MAHDIM_04390 | -
Tetradecanoyl-[acyl-carrier protein]:malonyl-[acyl-carrier-protein] C-acyltransferase (decarboxylating) | H+ + Myristoyl-ACP + Malonyl-acyl-carrierprotein- -> CO2 + 3-oxohexadecanoyl-acp + ACP | cytosol | 2.3.1.180 | MAHDIM_04390 or MAHDIM_04605 or MAHDIM_04625 | -
acyl-[acyl-carrier-protein]:NAD+ oxidoreductase | H+ + NADH + trans-2,3-Dehydroacyl-[acyl-carrier protein] -> NAD + Acyl-[acyl-carrier protein] | cytosol | 1.3.1.9 | MAHDIM_03195 | -
(3R)-3-Hydroxypalmitoyl-[acyl-carrier protein] hydro-lyase | R-3-hydroxypalmitoyl-acyl-carrierprotein- <-> H2O + 2-Hexadecenoyl-[acyl-carrier protein] | cytosol | 4.2.1.59, 4.2.1.58, 4.2.1.60, 4.2.1.61 | MAHDIM_03190 or MAHDIM_04635 | -
rxn07579 | H+ + NADH + (2E)-Octadecenoyl-[acp] -> NAD + Stearoyl-[acyl-carrier protein] | cytosol | 1.3.1.9 | MAHDIM_03195 | -
3-hydroxyacyl-[acyl-carrier-protein] dehydratase (n-C12:1) | (R)-3-hydroxy-cis-dodec-5-enoyl-[acyl-carrier protein] -> H2O + trans-3-cis-5-dodecenoyl-[acyl-carrier protein] | cytosol | 4.2.1.59, 4.2.1.58, 4.2.1.60, 4.2.1.61 | MAHDIM_03190 or MAHDIM_04635 | -
enoyl-[acyl-carrier-protein] reductase (NADH) (n-C12:1) | H+ + NADH + trans-3-cis-5-dodecenoyl-[acyl-carrier protein] <-> NAD + cis-dodec-5-enoyl-[acyl-carrier protein] | cytosol | 1.3.1.9 | MAHDIM_03195 | -
3-oxoacyl-[acyl-carrier-protein] synthase (n-C14:1) | H+ + Malonyl-acyl-carrierprotein- + cis-dodec-5-enoyl-[acyl-carrier protein] -> CO2 + ACP + 3-oxo-cis-myristol-7-eoyl-[acyl-carrier protein] | cytosol | 2.3.1.179, 2.3.1.41 | MAHDIM_04625 | -
3-hydroxyacyl-[acyl-carrier-protein] dehydratase (n-C14:1) | (R)-3-hydroxy-cis-myristol-7-eoyl-[acyl-carrier protein] -> H2O + trans-3-cis-7-myristoleoyl-[acyl-carrier protein] | cytosol | 4.2.1.59, 4.2.1.58, 4.2.1.60, 4.2.1.61 | MAHDIM_03190 or MAHDIM_04635 | -
enoyl-[acyl-carrier-protein] reductase (NADH) (n-C14:1) | H+ + NADH + trans-3-cis-7-myristoleoyl-[acyl-carrier protein] <-> NAD + Tetradecenoyl-ACP | cytosol | 1.3.1.9 | MAHDIM_03195 | -
3-oxoacyl-[acyl-carrier-protein] synthase (n-C16:1) | H+ + Malonyl-acyl-carrierprotein- + Tetradecenoyl-ACP -> CO2 + ACP + 3-oxo-cis-palm-9-eoyl-[acyl-carrier protein] | cytosol | 2.3.1.179, 2.3.1.41 | MAHDIM_04625 | -
3-hydroxyacyl-[acyl-carrier-protein] dehydratase (n-C16:1) | (R)-3-hydroxy-cis-palm-9-eoyl-[acyl-carrier protein] -> H2O + trans-3-cis-9-palmitoleoyl-[acyl-carrier protein] | cytosol | 4.2.1.59, 4.2.1.58, 4.2.1.60, 4.2.1.61 | MAHDIM_03190 or MAHDIM_04635 | -
enoyl-[acyl-carrier-protein] reductase (NADH) (n-C16:1) | H+ + NADH + trans-3-cis-9-palmitoleoyl-[acyl-carrier protein] <-> NAD + Hexadecenoyl-ACP | cytosol | 1.3.1.9 | MAHDIM_03195 | -
3-oxoacyl-[acyl-carrier-protein] synthase (n-C18:1) | H+ + Malonyl-acyl-carrierprotein- + Hexadecenoyl-ACP -> CO2 + ACP + 3-oxo-cis-vacc-11-enoyl-[acyl-carrier protein] | cytosol | 2.3.1.179, 2.3.1.41 | MAHDIM_04625 | -
3-hydroxyacyl-[acyl-carrier-protein] dehydratase (n-C18:0) | R-3-Hydroxyoctadecanoyl-acyl-carrierprotein- -> H2O + trans-octadec-2-enoyl-[acyl-carrier protein] | cytosol | 4.2.1.59, 4.2.1.58, 4.2.1.60, 4.2.1.61 | MAHDIM_03190 or MAHDIM_04635 | -
3-hydroxyacyl-[acyl-carrier-protein] dehydratase (n-C18:1) | (R)-3-hydroxy-cis-vacc-11-enoyl-[acyl-carrier protein] -> H2O + trans-3-cis-11-vacceoyl-[acyl-carrier protein] | cytosol | 4.2.1.59, 4.2.1.58, 4.2.1.60, 4.2.1.61 | MAHDIM_03190 or MAHDIM_04635 | -
enoyl-[acyl-carrier-protein] reductase (NADH) (n-C18:1) | H+ + NADH + trans-3-cis-11-vacceoyl-[acyl-carrier protein] <-> NAD + Octadecenoyl-ACP | cytosol | 1.3.1.9 | MAHDIM_03195 | -
3-oxoacyl-[acyl-carrier-protein] synthase (n-C12:1) | H+ + Malonyl-acyl-carrierprotein- + cis-dec-3-enoyl-[acyl-carrier protein] -> CO2 + ACP + 3-oxo-cis-dodec-5-enoyl-[acyl-carrier protein] | cytosol | 2.3.1.179, 2.3.1.41 | MAHDIM_04625 | -
b-ketoacyl synthetase (Iso-C14:0) | 12 H+ + 8 NADPH + 4 Malonyl-acyl-carrierprotein- + Iso-C6:0 ACP -> 4 H2O + 4 CO2 + 8 NADP + 4 ACP + Iso-C14:0 ACP | cytosol | 2.3.1.179, 2.3.1.41 | MAHDIM_04625 | -
b-ketoacyl synthetase (Iso-C15:0) | 12 H+ + 8 NADPH + 4 Malonyl-acyl-carrierprotein- + Iso-C7:0 ACP -> 4 H2O + 4 CO2 + 8 NADP + 4 ACP + iso-C15:0 ACP | cytosol | 2.3.1.179, 2.3.1.41 | MAHDIM_04625 | -
b-ketoacyl synthetase (C15:0) | 15 H+ + 10 NADPH + 5 Malonyl-acyl-carrierprotein- + Fatty Acid (n-C5:0 ACP) -> 5 H2O + 5 CO2 + 10 NADP + 5 ACP + pentadecanoyl-ACP (n-C15:0ACP) | cytosol | 2.3.1.179, 2.3.1.41 | MAHDIM_04625 | -
b-ketoacyl synthetase (Iso-C16:0) | 15 H+ + 10 NADPH + 5 Malonyl-acyl-carrierprotein- + Iso-C6:0 ACP -> 5 H2O + 5 CO2 + 10 NADP + 5 ACP + Iso-C16:0 ACP | cytosol | 2.3.1.179, 2.3.1.41 | MAHDIM_04625 | -
b-ketoacyl synthetase (C17:0) | 18 H+ + 12 NADPH + 6 Malonyl-acyl-carrierprotein- + Fatty Acid (n-C5:0 ACP) -> 6 H2O + 6 CO2 + 12 NADP + 6 ACP + heptadecanoyl-ACP (n-C17:0ACP) | cytosol | 2.3.1.179, 2.3.1.41 | MAHDIM_04625 | -
MALONYL-ACPDECARBOX-RXN | H+ + Malonyl-acyl-carrierprotein- -> CO2 + Acetyl-ACP | cytosol | 2.3.1.179, 2.3.1.41 | MAHDIM_04625 | -
Acyl-[acyl-carrier-protein]:malonyl-[acyl-carrier-protein] C-acyltransferase (decarboxylating) | H+ + Malonyl-acyl-carrierprotein- + Acetyl-ACP -> CO2 + Acetoacetyl-ACP + ACP | cytosol | 2.3.1.180 | MAHDIM_04390 or MAHDIM_04605 or MAHDIM_04625 | -

Genes: MAHDIM_03195, MAHDIM_04390, MAHDIM_03190, MAHDIM_04635, MAHDIM_04605, MAHDIM_04625

Subsystem: oleate biosynthesis IV (anaerobic)